Path2Models BMID000000141134: Phenylalanine metabolism
Organism: Clostridium cellulovorans (strain ATCC 35296 / DSM 3052 / OCM 3 / 743B)
13 reactions and 16 genes.
The model assigns no subsystems; reactions are grouped by the KEGG pathway of their KEGG reaction, so a group may be only a fragment of its pathway. Arrows are two-way because the pipeline did not curate directions.

reaction | equation | compartment | EC | gene rule | PMID
MNXR32168_i: L-Phenylalanine:2-oxoglutarate aminotransferase | 2-oxoglutarate + L-phenylalanine <-> keto-phenylpyruvate + L-glutamate | intracellular | 2.6.1.1, 2.6.1.24, 2.6.1.42, 2.6.1.5, 2.6.1.57, 2.6.1.58, 2.6.1.60, 2.6.1.7, 2.6.1.9 | Clocel_3179 or Clocel_1948 or Clocel_2059 or Clocel_3812 | -
MNXR7121_i: L-phenylalanine:NAD+ oxidoreductase (deaminating) | H2O + NAD(+) + L-phenylalanine <-> H(+) + NADH(2-) + NH4(+) + keto-phenylpyruvate | intracellular | 1.4.1.20, 1.4.1.9 | Clocel_1948 or Clocel_2059 or Clocel_3179 or Clocel_3812 | -
MNXR60328_i: (S)-3-hydroxyacyl-CoA:NAD+ oxidoreductase | H(+) + NADH(2-) + 3-oxoadipyl-CoA(5-) <-> 3-hydroxyadipyl-CoA + NAD(+) | intracellular | 1.1.1.157, 1.1.1.35 | Clocel_2629 or Clocel_2972 or MetaCyc_GIXD_2696_MONOMER or MetaCyc_GIXD_3054_MONOMER or MetaCyc_GIXD_4126_MONOMER | -
MNXR353_i: acetaldehyde:NAD+ oxidoreductase (CoA-acetylating) | H(+) + NADH(2-) + acetyl-CoA(4-) <-> CoA + acetaldehyde + NAD(+) | intracellular | 1.2.1.10 | Clocel_2402 or MetaCyc_GIXD_666_MONOMER | -
MNXR4149_i: Phenethylamine:oxygen oxidoreductase (deaminating) | H2O + dioxygen + phenylethylamine <-> NH4(+) + hydrogen peroxide + phenylacetaldehyde | intracellular | 1.4.3.21, 1.4.3.22, 1.4.3.4, 1.4.3.6 | Clocel_1194 | -
MNXR10200_i: L-Phenylalanine:oxygen oxidoreductase (deaminating) | H2O + dioxygen + L-phenylalanine <-> NH4(+) + keto-phenylpyruvate + hydrogen peroxide | intracellular | 1.4.3.2 | Clocel_1948 or Clocel_2059 or Clocel_3179 or Clocel_3812 | -
MNXR8072_i: L-phenylalanine:pyruvate aminotransferase | pyruvate + L-phenylalanine <-> keto-phenylpyruvate + L-alanine zwitterion | intracellular | 2.6.1.58 | Clocel_1948 or Clocel_2059 or Clocel_3179 or Clocel_3812 | -
MNXR61239_i: 2-oxepin-2(3H)-ylideneacetyl-CoA hydrolyase | H2O + oxepin-CoA <-> 3-oxo-5,6-dehydrosuberyl-CoA semialdehyde | intracellular | 3.7.1.16 | - | -
MNXR61234_i: 3-oxo-5,6-dehydrosuberyl-CoA semialdehyde:NADP+ oxidoreductase | H2O + 3-oxo-5,6-dehydrosuberyl-CoA semialdehyde + NADP(+) <-> 2 H(+) + 3-oxo-5,6-dehydrosuberyl-CoA + NADPH | intracellular | 1.17.1.7 | - | -
MNXR19039_i: 2-(1,2-epoxy-1,2-dihydrophenyl)acetyl-CoA isomerase | oxepin-CoA <-> 2-(1,2-epoxy-1,2-dihydrophenyl)acetyl-CoA | intracellular | 5.3.3.18 | MetaCyc_GIXD_3058_MONOMER | -
MNXR19040_i: phenylacetyl-CoA:oxygen oxidoreductase (1,2-epoxidizing) | H2O + 2-(1,2-epoxy-1,2-dihydrophenyl)acetyl-CoA + NADP(+) <-> H(+) + dioxygen + phenylacetyl-CoA(4-) + NADPH | intracellular | 1.14.13.149 | - | -
MNXR4073_i: Phenylacetate:CoA ligase | diphosphate(3-) + AMP + phenylacetyl-CoA(4-) <-> CoA + ATP + phenylacetate | intracellular | 6.2.1.-, 6.2.1.30 | Clocel_4163 or MetaCyc_GIXD_4269_MONOMER | -
MNXR6485_i: L-Phenylalanine racemase (ATP-hydrolysing) | H2O + ATP + L-phenylalanine <-> H(+) + diphosphate(3-) + AMP + D-phenylalanine zwitterion | intracellular | 5.1.1.11 | MetaCyc_GIXD_3196_MONOMER | -